# Glycerolipid metabolism - Pseudomonas aeruginosa RP73
KEGG pathway prp00561
Organism: Pseudomonas aeruginosa RP73 (Prokaryotes > Bacteria > other Gammaproteobacteria > Pseudomonas)
Derived from the reference map by orthology, which does not show that the pathway is active here.
Class: Metabolism > Lipid metabolism

Acylglycerol degradation (module M00098, partly present):
(1) Triacylglycerol => 1,2-Diacyl-sn-glycerol. Triacylglycerol + H2O <=> 1,2-Diacyl-sn-glycerol + Fatty acid (R02250, EC 3.1.1.3). Catalysed by triacylglycerol lipase: M062_15340, M062_25410.
(2) 1,2-Diacyl-sn-glycerol => 1-Acylglycerol. 1,2-Diacyl-sn-glycerol + H2O <=> 1-Acylglycerol + Fatty acid (R02687, EC 3.1.1.3). Catalysed by triacylglycerol lipase: M062_15340, M062_25410.
(3) 1-Acylglycerol => Glycerol. Reaction R01351. No gene is listed for this step.

Further reactions:
- sn-Glycerol 3-phosphate => 1-Acyl-sn-glycerol 3-phosphate. sn-Glycerol 3-phosphate + Acyl-CoA <=> 1-Acyl-sn-glycerol 3-phosphate + CoA (R00851, EC 2.3.1.15). Catalysed by glycerol-3-phosphate O-acyltransferase: M062_19425.
- 1-Acyl-sn-glycerol 3-phosphate => Phosphatidate. Phosphatidate + CoA <=> 1-Acyl-sn-glycerol 3-phosphate + Acyl-CoA (R02241, EC 2.3.1.51). Catalysed by 1-acyl-sn-glycerol-3-phosphate acyltransferase: M062_00020.
- Glycerol => sn-Glycerol 3-phosphate. ATP + Glycerol <=> ADP + sn-Glycerol 3-phosphate (R00847, EC 2.7.1.30). Catalysed by glycerol kinase: M062_07960, M062_18955, glpK (M062_18970).
- Acyl phosphate + sn-Glycerol 3-phosphate => 1-Acyl-sn-glycerol 3-phosphate. Acyl phosphate + sn-Glycerol 3-phosphate <=> 1-Acyl-sn-glycerol 3-phosphate + Orthophosphate (R12241, EC 2.3.1.275). Catalysed by acyl phosphate:glycerol-3-phosphate acyltransferase: M062_02920.
- 1,2-Diacyl-sn-glycerol => Phosphatidate. ATP + 1,2-Diacyl-sn-glycerol <=> ADP + Phosphatidate (R02240, EC 2.7.1.107). Catalysed by diacylglycerol kinase (ATP): M062_19075.
- 1,2-Diacyl-sn-glycerol => 1,2-Diacyl-3-alpha-D-glucosyl-sn-glycerol. UDP-glucose + 1,2-Diacyl-sn-glycerol <=> UDP + 1,2-Diacyl-3-alpha-D-glucosyl-sn-glycerol (R10850, EC 2.4.1.337). Catalysed by 1,2-diacylglycerol 3-alpha-glucosyltransferase/glucuronosyltransferase: M062_17180.
- D-Glyceraldehyde <=> D-Glycerate. D-Glyceraldehyde + NAD+ + H2O <=> D-Glycerate + NADH + H+ (R01752, EC 1.2.1.3). Catalysed by aldehyde dehydrogenase (NAD+): M062_25845.
- D-Glycerate => 2-Phospho-D-glycerate. D-Glycerate + ATP <=> 2-Phospho-D-glycerate + ADP (R08572, EC 2.7.1.165). Catalysed by glycerate 2-kinase: M062_05730; glycerate 2-kinase: M062_08020.
- Glycerol <=> D-Glyceraldehyde. Glycerol + NADP+ <=> D-Glyceraldehyde + NADPH + H+ (R01041, EC 1.1.1.2). Catalysed by alcohol dehydrogenase (NADP+): M062_11890.
- Acyl-[acyl-carrier protein] => Acyl phosphate. Acyl-[acyl-carrier protein] + Orthophosphate <=> Acyl phosphate + Acyl-carrier protein (R12240, EC 2.3.1.274). Catalysed by phosphate acyltransferase: M062_15890.

Compounds on the reference map, across all species:
UDP-glucose; Acyl-CoA; sn-Glycerol 3-phosphate; D-Glucose 1-phosphate; Glycerone phosphate; Glycerol; Fatty acid; Acyl-[acyl-carrier protein]; Glycerone; 3-Phospho-D-glycerate; D-Glycerate; Phosphatidate; Triacylglycerol; D-Glyceraldehyde; 2-Phospho-D-glycerate; 1,2-Diacyl-sn-glycerol; 1-Acyl-sn-glycerol 3-phosphate; 3-Hydroxypropanal; 1-Acylglycerol; Acyl phosphate; Propane-1,3-diol; 1,2-Diacyl-3-beta-D-galactosyl-sn-glycerol; 3-D-Glucosyl-1,2-diacylglycerol; 2-Acyl-3-O-(beta-D-galactosyl)-sn-glycerol; 1,2-Diacyl-3-[3-(alpha-D-N-acetylneuraminyl)-beta-D-galactosyl]-sn-glycerol; 3-beta-D-Galactosyl-sn-glycerol; Digalactosyl-diacylglycerol; Acyl1-monogalactosyl-diacylglycerol; Diglucosyldiacylglycerol; Glycerophosphoglycoglycerolipid; Lipoteichoic acid; 1,2-Diacyl-3-alpha-D-glucosyl-sn-glycerol; alpha-Kojibiosyldiacylglycerol; UDP-6-sulfoquinovose; Sulfoquinovosyldiacylglycerol; Glycerophosphoglycoglycerolipid; Lipoteichoic acid; 1,2-Diacyl-3-O-[beta-D-galactosyl-(1->6)-beta-D-galactosyl]-sn-glycerol

Related pathways:
- Glycolysis / Gluconeogenesis; Fatty acid degradation; Glycerophospholipid metabolism
